# Galactose metabolism - Cutibacterium acnes subsp. defendens ATCC 11828
KEGG pathway pad00052
Organism: Cutibacterium acnes subsp. defendens ATCC 11828 (Prokaryotes > Bacteria > Actinomycetota > Cutibacterium)
Derived from the reference map by orthology, which does not show that the pathway is active here.
Only part of this genome's gene assignments is listed here.
Class: Metabolism > Carbohydrate metabolism

Galactose degradation, Leloir pathway, galactose => alpha-D-glucose-1P (module M00632, partly present)
1. D-Galactose <=> alpha-D-Galactose (R10619, EC 5.1.3.3). Catalysed by aldose 1-epimerase: TIIST44_09555.
2. alpha-D-Galactose => alpha-D-Galactose 1-phosphate. ATP + alpha-D-Galactose <=> ADP + alpha-D-Galactose 1-phosphate (R01092, EC 2.7.1.6). Catalysed by galactokinase: TIIST44_03790, TIIST44_04255.
3. alpha-D-Galactose 1-phosphate + UDP-glucose <=> UDP-alpha-D-galactose + D-Glucose 1-phosphate. Reaction R00955.
4. UDP-alpha-D-galactose <=> UDP-glucose. UDP-glucose <=> UDP-alpha-D-galactose (R00291, EC 5.1.3.2). Catalysed by UDP-glucose 4-epimerase: TIIST44_04970.

Further reactions
  D-Tagatose 6-phosphate <=> D-Tagatose 1,6-bisphosphate. D-Tagatose 6-phosphate + ATP <=> D-Tagatose 1,6-bisphosphate + ADP (R03236, EC 2.7.1.11). Catalysed by 6-phosphofructokinase 1: TIIST44_04140; 6-phosphofructokinase 2: TIIST44_05370; ATP-dependent phosphofructokinase / diphosphate-dependent phosphofructokinase: TIIST44_05090.
  D-Tagatose 6-phosphate <=> D-Tagatose 1,6-bisphosphate. CTP + D-Tagatose 6-phosphate <=> CDP + D-Tagatose 1,6-bisphosphate (R03237, EC 2.7.1.11). Catalysed by 6-phosphofructokinase 1: TIIST44_04140; 6-phosphofructokinase 2: TIIST44_05370.
  D-Tagatose 6-phosphate <=> D-Tagatose 1,6-bisphosphate. UTP + D-Tagatose 6-phosphate <=> UDP + D-Tagatose 1,6-bisphosphate (R03238, EC 2.7.1.11). Catalysed by 6-phosphofructokinase 1: TIIST44_04140; 6-phosphofructokinase 2: TIIST44_05370.
  D-Tagatose 6-phosphate <=> D-Tagatose 1,6-bisphosphate. ITP + D-Tagatose 6-phosphate <=> IDP + D-Tagatose 1,6-bisphosphate (R03239, EC 2.7.1.11). Catalysed by 6-phosphofructokinase 1: TIIST44_04140; 6-phosphofructokinase 2: TIIST44_05370.
  Galactitol => Galactitol 1-phosphate. Galactitol + Protein N(pi)-phospho-L-histidine <=> Galactitol 1-phosphate + Protein histidine (R05570, EC 2.7.1.200). Catalysed by galactitol PTS system EIIA component: TIIST44_04735, TIIST44_06540; galactitol PTS system EIIB component: TIIST44_04750, TIIST44_06495, TIIST44_06545.
  Lactose => alpha-D-Glucose + D-Galactose. Lactose + H2O <=> alpha-D-Glucose + D-Galactose (R01678, EC 3.2.1.23). Catalysed by beta-galactosidase: TIIST44_01320.
  alpha-D-Glucose <=> alpha-D-Glucose 6-phosphate. ATP + alpha-D-Glucose <=> ADP + alpha-D-Glucose 6-phosphate (R01786, EC 2.7.1.2). Catalysed by glucokinase: TIIST44_10835.
  Galactan => D-Galactose. Galactan + H2O <=> D-Galactose + Galactan (R01105, EC 3.2.1.23). Catalysed by beta-galactosidase: TIIST44_01320.
  Sucrose => D-Glucose + D-Fructose. Sucrose + H2O <=> D-Fructose + D-Glucose (R00801, EC 3.2.1.20). Catalysed by alpha-glucosidase: TIIST44_00960, TIIST44_04505.
  D-Glucose 1-phosphate <=> UDP-glucose. UTP + D-Glucose 1-phosphate <=> Diphosphate + UDP-glucose (R00289, EC 2.7.7.9). Catalysed by UTP--glucose-1-phosphate uridylyltransferase: TIIST44_07210.
  D-Glucose 1-phosphate <=> alpha-D-Glucose 6-phosphate (R00959, EC 5.4.2.2). Catalysed by phosphoglucomutase: TIIST44_09115.
